AGORA2 Salmonella enterica subsp enterica serovar Enteritidis str LA5: Unassigned
Organism: Salmonella enterica subsp enterica serovar Enteritidis str LA5
6 reactions and 16 genes.

1. Oxaloacetate Decarboxylase (OAADC), EC 1.1.1.38, 1.1.1.40, 4.1.1.-, 4.1.1.3
   proton + Oxaloacetate => Carbon dioxide + Pyruvate  (cytosol)
   Genes: (SELA5_RS19380 or SELA5_RS00620 or SELA5_RS19155) or SELA5_RS19385 or SELA5_RS06775

2. Propanoate:CoA ligase (AMP-forming) irreversible (r0318i)
   ATP + proton + Propionate => Propinol adenylate + Diphosphate  (cytosol)
   Genes: WP_000083880.1 or SELA5_RS12560

3. Propinol Adenylate:Coa Ligase (AMP-Forming) Ec:6.2.1.17 Ec:6.2.1.1 (r0220)
   Propinol adenylate + Coenzyme A <=> AMP + proton + Propanoyl-CoA  (cytosol)
   Genes: WP_000083880.1 or SELA5_RS12560

4. ATP:(R)-Glycerate 3-Phosphotransferase Ec:2.7.1.31 (r0339)
   ATP + D-glycerate => 3-Phospho-D-glycerate + ADP + proton  (cytosol)
   Genes: (SELA5_RS05530 or SELA5_RS15460 or WP_000706370.1 or WP_000706327.1 or WP_000706485.1 or SELA5_RS04690) or (SELA5_RS23040 or SELA5_RS05810)

5. Isocitrate:NADP+ Oxidoreductase (Decarboxylating) Ec:1.1.1.42 (r0422)
   Isocitrate + Nicotinamide adenine dinucleotide phosphate <=> oxalatosuccinate(3-) + proton + Nicotinamide adenine dinucleotide phosphate - reduced  (cytosol)
   Genes: SELA5_RS03670

6. Oxalosuccinate:NADP+ Oxidoreductase (Decarboxylating) Ec:1.1.1.42 (r0082)
   oxalatosuccinate(3-) + proton => 2-Oxoglutarate + Carbon dioxide  (cytosol)
   Genes: SELA5_RS03670